One subsystem of AGORA2 Enterococcus faecalis TX0630, a genome-scale metabolic model of Enterococcus faecalis TX0630, version 2.01: 9 reactions and 15 genes.

1. 2-Hydroxybutyrate:NAD+ Oxidoreductase, EC 1.1.1.27
   2-Hydroxybutyrate + NAD+ <-> 2-Oxobutanoate + H+ + NADH  (cytosol)
   Genes: HMPREF9511_RS09385 or WP_002356251.1 or HMPREF9511_RS06425 or WP_002358635.1

2. 2-Oxobutanoate formate lyase, EC 2.3.1.54
   2-Oxobutanoate + CoA -> Formate + Propanoyl-CoA  (cytosol)
   Genes: HMPREF9511_RS14335

3. Phosphate acetyltransferase, EC 2.3.1.8
   phosphate + Propanoyl-CoA -> CoA + Propanoyl phosphate  (cytosol)
   Genes: HMPREF9511_RS16135 or WP_002355836.1

4. Propionate kinase, EC 2.7.2.1
   ADP + Propanoyl phosphate <-> ATP + Propionate  (cytosol)
   Genes: WP_002357064.1 or HMPREF9511_RS18925

5. S 2 Methyl 3 oxopropanoyl CoA pyruvate carboxyltransferase
   (S)-methylmalonyl-CoA(5-) + Pyruvate <-> Oxaloacetate + Propanoyl-CoA  (cytosol)
   Genes: HMPREF9511_RS13835 or WP_002357411.1

6. Malonyl CoA pyruvate carboxytransferase
   Malonyl-CoA + Pyruvate <-> Acetyl-CoA + Oxaloacetate  (cytosol)
   Genes: HMPREF9511_RS13835 or WP_002357411.1

7. Acetoacetyl Coenzyme A:Acetate Coa-Transferase, EC 6.2.1.16
   Acetoacetate + ATP + CoA -> Acetoacetyl-CoA + AMP + Diphosphate  (cytosol)
   Genes: HMPREF9511_RS20265 and unknown gene

8. ATP:branched-chain-fatty-acid 1-phosphotransferase
   ATP + H+ + Isobutyrate, 2-Methylpropanoate <-> 2-Methylpropanoyl phosphate + ADP  (cytosol)
   Genes: WP_002391510.1

9. 3-Oxopropanoate:NADP+ oxidoreductase (decarboxylating, CoA-acetylating)
   CoA + 3-oxopropanoate + NADP+ <-> H+ + Malonyl-CoA + NADPH  (cytosol)
   Genes: WP_002381968.1 or HMPREF9511_RS10535

Genes: HMPREF9511_RS09385, WP_002356251.1, HMPREF9511_RS06425, WP_002358635.1, HMPREF9511_RS20265, WP_002391510.1, HMPREF9511_RS13835, WP_002357411.1, WP_002381968.1, HMPREF9511_RS10535, HMPREF9511_RS14335, WP_002357064.1, HMPREF9511_RS18925, HMPREF9511_RS16135, WP_002355836.1

Subsystem: Propanoate metabolism